One subsystem of AGORA2 Streptococcus agalactiae CCUG 49072, a genome-scale metabolic model of Streptococcus agalactiae CCUG 49072, version 2.01: 29 reactions and 28 genes.

- chorismate + L-glutamine → 4-amino-4-deoxychorismate + L-glutamate in the cytosol. 4-amino-4-deoxychorismate synthase (EC 2.6.1.85), encoded by 1105269.3.553_22.peg or 1105269.3.80_21.peg.
- 4-amino-4-deoxychorismate → 4-Aminobenzoate + H+ + Pyruvate in the cytosol. 4-aminobenzoate synthase (EC 4.1.3.38), encoded by 1105269.3.553_22.peg.
- 2-Amino-4-hydroxy-6-hydroxymethyl-7,8-dihydropteridine + 4-Aminobenzoate → Dihydropteroate + H2O in the cytosol. dihydropteroate synthase (EC 2.5.1.15), encoded by (SAG0077_RS114570 or folP [WP_000690157.1]) or WP_000772013.1.
- ATP + Dihydropteroate + L-glutamate → ADP + 7,8-Dihydrofolate + H+ + phosphate in the cytosol. dihydrofolate synthase (EC 6.3.2.12), encoded by 1105269.3.1239_11_19.peg.
- 7,8-Dihydrofolate + NADP+ ⇌ Folate + NADPH in the cytosol. dihydrofolate reductase (EC 1.5.1.3), encoded by QOR44_RS06445 [WP_000166043.1] or WP_000358401.1 or SAG0077_RS113665.
- 7,8-Dihydrofolate + H+ + NADPH ⇌ NADP+ + 5,6,7,8-Tetrahydrofolate in the cytosol. Dihydrofolate Reductase (EC 1.5.1.3), encoded by 1105269.3.1429_12.peg.
- 5-formyltetrahydrofolate(2-) + L-glutamate ⇌ H+ + N-Formyl-L-glutamate + 5,6,7,8-Tetrahydrofolate in the cytosol. 5-Formyltetrahydrofolate:L-glutamate N-formiminotransferase, encoded by fmt [WP_000163893.1] or SAG0077_RS116405.
- ATP + L-glutamate + 5,6,7,8-Tetrahydrofolate → ADP + H+ + phosphate + Tetrahydrofolyl-[Glu](2) in the cytosol. TetrahydrofolateL-glutamate gamma-ligase (ADP-forming) (EC 6.3.2.17), encoded by 1105269.3.1239_11_19.peg.
- ATP + Formate + 5,6,7,8-Tetrahydrofolate → 10-Formyltetrahydrofolate + ADP + phosphate in the cytosol. Formate-Tetrahydrofolate Ligase (EC 6.3.2.17), encoded by WP_000845314.1 or SAG0077_RS114285.
- 10-Formyltetrahydrofolate + ATP + 4 L-glutamate → 10-formyltetrahydrofolate-[Glu](5) + ADP + 3 H2O + H+ + phosphate in the cytosol. Folylpolyglutamate Synthetase (10Fthf) (EC 6.3.2.17), encoded by (WP_000222113.1 or SAG0077_RS114580) and SAG0077_RS114580.
- H2O + 5,10-Methenyltetrahydrofolate ⇌ 10-Formyltetrahydrofolate + H+ in the cytosol. Methenyltetrahydrofolate Cyclohydrolase (EC 3.5.4.9), encoded by (WP_000845314.1 or SAG0077_RS114285) or (SAG0077_RS120095 and SAG0077_RS120095).
- 5-Formiminotetrahydrofolate + L-glutamate ⇌ N-Formimidoyl-L-glutamate + H+ + 5,6,7,8-Tetrahydrofolate in the cytosol. Glutamate formiminotransferase (EC 2.1.2.5) @ Glutamate formyltransferase, encoded by fmt [WP_000163893.1] or SAG0077_RS116405.
- Glycine + NAD+ + 5,6,7,8-Tetrahydrofolate → CO2 + 5,10-Methylenetetrahydrofolate + NADH + Ammonium in the cytosol. Glycine Cleavage System (EC 2.1.2.10), encoded by WP_000685109.1 or SAG0077_RS112030.
- 5-Methyltetrahydrofolate + NADP+ ⇌ 2 H+ + 5,10-Methylenetetrahydrofolate + NADPH in the cytosol. methylenetetrahydrofolate reductase NADPH2 (EC 1.5.1.20), encoded by SAG0077_RS110790.
- 5,10-Methylenetetrahydrofolate + NADP+ ⇌ 5,10-Methenyltetrahydrofolate + NADPH in the cytosol. Methylenetetrahydrofolate Dehydrogenase (NADP) (EC 1.5.1.5), encoded by SAG0077_RS120095 and SAG0077_RS120095.
- 5-formyltetrahydrofolate(2-) + H+ ⇌ H2O + 5,10-Methenyltetrahydrofolate in the cytosol. aminomethyltransferase, encoded by SAG0077_RS112030 or WP_000685109.1.
- N2-Formyl-N1-(5-phospho-D-ribosyl)glycinamide + 2 H+ + 5,6,7,8-Tetrahydrofolate ⇌ N1-(5-Phospho-D-ribosyl)glycinamide + H2O + 5,10-Methenyltetrahydrofolate in the cytosol. rxn03005, encoded by SAG0077_RS112030 or WP_000685109.1.
- 2-Amino-4-hydroxy-6-hydroxymethyl-7,8-dihydropteridine diphosphate + 4-Aminobenzoate → Dihydropteroate + Diphosphate in the cytosol. dihydropteroate synthase (EC 2.5.1.15), encoded by 1105269.3.1241.peg.
- 7,8-dihydroneopterin 3-triphosphate(4-) + 3 H2O → Dihydroneopterin + 2 H+ + 3 phosphate in the cytosol. alkaline phosphatase (Dihydroneopterin) (EC 3.1.3.1), encoded by QOR44_RS06790 [WP_000721261.1].
- Dihydroneopterin → 2-Amino-4-hydroxy-6-hydroxymethyl-7,8-dihydropteridine + glycolaldehyde in the cytosol. dihydroneopterin aldolase (EC 4.1.2.25), encoded by 1105269.3.1242_7.peg.
- 2-Amino-4-hydroxy-6-hydroxymethyl-7,8-dihydropteridine + ATP → 2-Amino-4-hydroxy-6-hydroxymethyl-7,8-dihydropteridine diphosphate + AMP + H+ in the cytosol. 2-amino-4-hydroxy-6-hydroxymethyldihydropteridine diphosphokinase (EC 2.7.6.3), encoded by 1105269.3.1243.peg.
- meso-2,6-Diaminoheptanedioate + H2O + NADP+ ⇌ H+ + L-2-Amino-6-oxopimelate + NADPH + Ammonium in the cytosol. Meso-diaminopimelate D-dehydrogenase (EC 1.4.1.16), encoded by WP_000200448.1.
- 7,8-dihydroneopterin 3-triphosphate(4-) + H2O → Dihydroneopterin monophosphate + H+ + Diphosphate in the cytosol. Dihydroneopterin triphosphate pyrophosphatase (EC 3.6.1.-), no gene assigned.
- Dihydroneopterin monophosphate + H2O → Dihydroneopterin + phosphate in the cytosol. Dihydroneopterin monophosphate dephosphorylase (EC 3.6.1.-), no gene assigned.
- 5-formyltetrahydrofolate(2-) + ATP → ADP + 5,10-Methenyltetrahydrofolate + phosphate in the cytosol. 5-Formethyltetrahydrofolate Cyclo-Ligase (EC 6.3.3.2), encoded by SAG0077_RS115755 or QOR44_RS02240 [WP_000412414.1].
- GTP + H2O → Formamidopyrimidine nucleoside triphosphate in the cytosol. GTP 7, 8-8, 9-Dihydrolase (EC 3.5.4.16), encoded by SAG0077_RS114575.
- Formamidopyrimidine nucleoside triphosphate + H2O → 2,5-Diaminopyrimidine nucleoside triphosphate + Formate + H+ in the cytosol. Formamidopyrimidine Nucleoside Triphosphate 7, 8-8, 9-Dihydrolase (EC 3.5.4.16), encoded by SAG0077_RS114575.
- 2,5-Diaminopyrimidine nucleoside triphosphate → 2,5-Diamino-6-(5-triphosphoryl-3,4-trihydroxy-2-oxopentyl)- amino-4-oxopyrimidine in the cytosol. GTP 7, 8-8, 9-Dihydrolase (EC 3.5.4.16), encoded by SAG0077_RS114575.
- 7,8-dihydroneopterin 3-triphosphate(4-) + H2O → 2,5-Diamino-6-(5-triphosphoryl-3,4-trihydroxy-2-oxopentyl)- amino-4-oxopyrimidine in the cytosol. 2-Amino-4-Hydroxy-6- (Erythro-1, 2, 3-Trihydroxypropyl) Dihydropteridine Triphosphate 7, 8-8, 9-Dihydrolase (EC 3.5.4.16), encoded by SAG0077_RS114575.

Genes: fmt, SAG0077_RS116405, 1105269.3.553_22.peg, 1105269.3.80_21.peg, QOR44_RS06790, WP_000200448.1, QOR44_RS06445, WP_000358401.1, SAG0077_RS113665, 1105269.3.1429_12.peg, 1105269.3.1239_11_19.peg, 1105269.3.1242_7.peg, SAG0077_RS114570, folP, WP_000772013.1, 1105269.3.1241.peg, SAG0077_RS112030, WP_000685109.1, WP_000222113.1, SAG0077_RS114580, SAG0077_RS115755, QOR44_RS02240, WP_000845314.1, SAG0077_RS114285, 1105269.3.1243.peg, SAG0077_RS110790, SAG0077_RS120095, SAG0077_RS114575

Subsystem: Folate metabolism